A KEGG organism pathway
Organism: Delftia sp. UGAL515B_04 (Prokaryotes > Bacteria > Betaproteobacteria > Delftia)
Genes are placed on KEGG's reference pathway by orthology. The organism may not use every step.
Only part of this genome's gene assignments is listed here.

[Genes]
- ligD (OK021_17900): bifunctional non-homologous end joining protein LigD [K01971; EC 6.5.1.1]
- ligD (OK021_18600): bifunctional non-homologous end joining protein LigD [K01971; EC 6.5.1.1]

This pathway is Non-homologous end-joining - Delftia sp. UGAL515B_04.
KEGG pathway delu03450
Class: Genetic Information Processing > Replication and repair
